Methionine and cysteine metabolism in Leyella stercorea DSM 18206
Subsystem of Prevotella_stercorea_DSM_18206 (opencobra/cobratoolbox), a genome-scale metabolic model of Leyella stercorea DSM 18206. It holds 10 reactions and 8 genes.

reaction | equation | compartment | EC | gene rule | PMID
S-adenosylhomocysteine nucleosidase reversible | S-Adenosyl-L-homocysteine + H2O <-> Adenine + S-Ribosyl-L-homocysteine | cytosol | 3.2.2.9 | g.23116.CDS.1282 and g.23116.CDS.1282 | -
S-ribosylhomocysteine cleavage enzyme | S-Ribosyl-L-homocysteine -> 4,5-dihydroxy-2,3-pentanedione + L-homocysteine | cytosol | 4.4.1.21 | g.23116.CDS.1277 | -
O-Acetyl-L-homoserine acetate-lyase | O-Acetyl-L-homoserine + Reduced thioredoxin + thiosulfate(2-) <-> acetate + H+ + L-homocysteine + Sulfite + Oxidized thioredoxin | cytosol | - | g.23116.CDS.313 or g.23116.CDS.1230 | -
Cystathionine Beta-Synthase | L-homocysteine + L-serine -> L-cystathionine + H2O | cytosol | 4.2.1.22 | - | -
Cystathionine G-Lyase | L-cystathionine + H2O -> 2-Oxobutanoate + L-cysteine + Ammonium | cytosol | 4.4.1.1 | - | -
Methionine Synthase | 5-Methyltetrahydrofolate + L-homocysteine -> H+ + L-methionine + 5,6,7,8-Tetrahydrofolate | cytosol | 2.1.1.13 | g.23116.CDS.1276 or g.23116.CDS.1956 | -
Methionine Adenosyltransferase | ATP + H2O + L-methionine -> S-Adenosyl-L-methionine + phosphate + Diphosphate | cytosol | 2.5.1.6 | g.23116.CDS.2180 | -
O-acetylhomoserine (thiol)-lyase | O-Acetyl-L-homoserine + Hydrogen sulfide -> acetate + H+ + L-homocysteine | cytosol | 2.5.1.49 | g.23116.CDS.313 or g.23116.CDS.1230 | -
homoserine O-succinyltransferase | L-homoserine + Succinyl-CoA -> CoA + O-Succinyl-L-homoserine | cytosol | 2.3.1.46 | g.23116.CDS.1077 | -
O-succinylhomoserine lyase (H2S), irreversible | Hydrogen sulfide + O-Succinyl-L-homoserine -> H+ + L-homocysteine + Succinate | cytosol | 2.5.1.-, 2.5.1.48 | g.23116.CDS.313 or g.23116.CDS.1230 | -

Genes: g.23116.CDS.1282, g.23116.CDS.313, g.23116.CDS.1230, g.23116.CDS.1077, g.23116.CDS.2180, g.23116.CDS.1276, g.23116.CDS.1956, g.23116.CDS.1277